One subsystem of SRR9220106.asm1 (Gibbons-Lab/2021_microbiome_course_data), a genome-scale metabolic model of an organism or community that the file does not name: 17 reactions and 31 genes.
The model file names no subsystems; reactions are grouped by the subsystem or pathway that their identifiers have in BiGG, VMH, KEGG or MetaCyc, so a group may be only a fragment of its pathway.

reaction | equation | compartment | EC | gene rule | PMID
4-hydroxy-L-threonine aldolase | 4-Hydroxy-L-threonine <-> Glycolaldehyde + Glycine | cytosol | - | k141_590_856 | -
Glycine hydroxymethyltransferase, reversible | L-Serine + 5,6,7,8-Tetrahydrofolate <-> Glycine + H2O + 5,10-Methylenetetrahydrofolate | cytosol | 2.1.2.1 | k141_141_133 or k141_527_183 | -
Glycine C-acetyltransferase | Acetyl-CoA + Glycine <-> L-2-Amino-3-oxobutanoate + CoA | cytosol | 2.3.1.29, 2.3.1.37 | k141_493_64 | -
(S)-alpha-hydroxyglutarate dehydrogenase | (S)-2-Hydroxyglutarate + NAD+ <-> 2-Oxoglutarate + H+ + NADH | cytosol | 1.1.1.272, 1.1.1.399 | k141_234_370 or k141_477_62 | -
D-serine dehydrogenase | NADP+ + D-Serine <-> 2-Aminomalonate semialdehyde + H+ + NADPH | cytosol | - | k141_395_134 | -
L-serine dehydrogenase | NADP+ + L-Serine <-> 2-Aminomalonate semialdehyde + H+ + NADPH | cytosol | 1.1.1.276 | k141_395_134 | -
Glycerate kinase | ATP + (R)-Glycerate -> D-Glycerate 2-phosphate + ADP + H+ | cytosol | 2.7.1.165, 2.7.1.31 | k141_234_150 or k141_477_47 or k141_497_11 | -
Homoserine dehydrogenase  NADH   irreversible | L-Aspartate 4-semialdehyde + H+ + NADH -> L-Homoserine + NAD+ | cytosol | 1.1.1.3 | k141_599_91 | -
Phosphoglycerate dehydrogenase | 3-Phospho-D-glycerate + NAD+ -> 3-Phosphohydroxypyruvate + H+ + NADH | cytosol | 1.1.1.95 | k141_234_370 or k141_440_6 or k141_82_6 or (k141_234_370 and k141_65_4) | -
Phosphoserine transaminase | 3-Phosphohydroxypyruvate + L-Glutamate -> 2-Oxoglutarate + O-Phospho-L-serine | cytosol | 2.6.1.52 | k141_444_94 | -
Phosphoserine phosphatase (L-serine) | H2O + O-Phospho-L-serine -> Phosphate + L-Serine | cytosol | 3.1.3.3 | k141_183_200 or k141_247_124 | -
L-serine deaminase | L-Serine -> Ammonium + Pyruvate | cytosol | 4.3.1.15, 4.3.1.17, 4.3.1.19 | k141_180_76 or k141_234_154 or k141_234_159 or k141_477_25 or k141_493_152 or k141_590_110 or (k141_477_25 and k141_590_110) | -
Phospho-L-serine phosphatase (periplasmic) | H2O + O-Phospho-L-serine -> Phosphate + L-Serine | periplasm | 3.1.3.3 | k141_217_245 or k141_441_136 | -
Sarcosine oxidase | H2O + O2 + Sarcosine -> Formaldehyde + Glycine + Hydrogen peroxide | cytosol | 1.5.3.1 | k141_141_136 or k141_497_74 | -
D-serine deaminase | D-Serine -> Ammonium + Pyruvate | cytosol | 4.3.1.18 | k141_590_110 or k141_590_661 | -
S-2-hydroxyglutarate oxidase | (S)-2-Hydroxyglutarate + O2 -> 2-Oxoglutarate + Hydrogen peroxide | cytosol | - | k141_477_161 | -
L-threonine dehydrogenase | NAD+ + L-Threonine -> L-2-Amino-3-oxobutanoate + H+ + NADH | cytosol | 1.1.1.103 | k141_493_36 or k141_493_63 | -

Subsystem: Glycine and Serine Metabolism